tarmodelspmobe (hongzhonglu/AlphaGEM): Glycine, serine and threonine metabolism
Organism: an organism or community that the file does not name
32 reactions and 29 genes.

1. aspartate kinase (r_0215), EC 2.7.2.4
   ATP + L-aspartate → 4-phospho-L-aspartate + ADP  (cytosol)
   Genes: O60163
   Evidence: PMID 9315655
   KEGG R00480; MetaNetX MNXR96085

2. aspartate-semialdehyde dehydrogenase (r_0219), EC 1.2.1.11
   4-phospho-L-aspartate + H+ + NADPH → L-aspartate 4-semialdehyde + NADP(+) + phosphate  (cytosol)
   Genes: P78780
   Evidence: PMID 2570346
   KEGG R02291; MetaNetX MNXR96039

3. homoserine dehydrogenase (NADH) (r_0546), EC 1.1.1.3
   H+ + L-aspartate 4-semialdehyde + NADH → L-homoserine + NAD  (cytosol)
   Genes: O94671
   Evidence: PMID 8500624, 11341914
   KEGG R01775; MetaNetX MNXR100734

4. homoserine kinase (r_0548), EC 2.7.1.39
   ATP + L-homoserine → ADP + H+ + O-phospho-L-homoserine  (cytosol)
   Genes: O43056
   Evidence: PMID 8973190
   KEGG R01771; MetaNetX MNXR100737

5. threonine synthase (r_1041), EC 4.2.3.1
   H2O + O-phospho-L-homoserine → L-threonine + phosphate  (cytosol)
   Genes: Q42598
   Evidence: PMID 8082795
   KEGG R01466; MetaNetX MNXR104846

6. L-threonine deaminase (r_0692), EC 4.3.1.17, 4.3.1.19
   L-threonine → 2-oxobutanoate + ammonium  (cytosol)
   Genes: Q9URX3 or O59791 or P87131 or O59701
   Evidence: PMID 1628804
   KEGG R00996; MetaNetX MNXR104714

7. threonine aldolase (r_1040), EC 4.1.2.48
   L-threonine → acetaldehyde + L-glycine  (cytosol)
   Genes: Q10089 or O13940
   Evidence: PMID 9151955
   KEGG R00751; MetaNetX MNXR104833

8. glycine hydroxymethyltransferase (r_0502), EC 2.1.2.1
   L-serine + THF ⇌ 5,10-methylenetetrahydrofolate + H2O + L-glycine  (cytosol)
   Genes: Q10104 or O13972
   Evidence: PMID 8852837
   KEGG R00945; MetaNetX MNXR100142
   Note: alternative MetaNetX ID MNXR124474 (PR #220)

9. homoserine dehydrogenase (NADP) (r_0547), EC 1.1.1.3
   H+ + L-aspartate 4-semialdehyde + NADPH → L-homoserine + NADP(+)  (cytosol)
   Genes: O94671
   Evidence: PMID 8500624
   KEGG R01775; MetaNetX MNXR100734

10. L-allo-threonine dehydrogenase (r_0676), EC 1.1.1.381
   L-allothreonine + NADP(+) ⇌ H+ + L-2-amino-3-oxobutanoate + NADPH  (cytosol)
   Genes: O74470 or Q9Y6Z9 or O13908 or Q9P7B4
   Evidence: PMID 12535615
   KEGG R10851; MetaNetX MNXR96121

11. glycine C-acetyltransferase (r_0500)
   CoA + L-2-amino-3-oxobutanoate → acetyl-CoA + L-glycine  (cytosol)
   Evidence: PMID 3086094
   KEGG R00371; MetaNetX MNXR100313

12. L-2-amino-3-oxobutanoate decarboxylation (spontaneous) (r_1872)
   H+ + L-2-amino-3-oxobutanoate → aminoacetone + CO2  (cytosol)
   KEGG R03758; MetaNetX MNXR95851

13. Aminoacetone:oxygen oxidoreductase(deaminating)(flavin-containing) (r_0200)
   aminoacetone + H2O + oxygen → ammonium + hydrogen peroxide + methylglyoxal  (cytosol)
   Evidence: PMID 3086094
   KEGG R02529; MetaNetX MNXR95149

14. L-serine dehydrogenase (r_0690), EC 1.1.1.381
   L-serine + NADP(+) → H+ + L-alpha-formylglycine + NADPH  (cytosol)
   Genes: O74470 or Q9Y6Z9 or O13908 or Q9P7B4
   Evidence: PMID 12535615
   KEGG R06126; MetaNetX MNXR101242

15. glycine hydroxymethyltransferase (r_0503), EC 2.1.2.1
   L-serine + THF ⇌ 5,10-methylenetetrahydrofolate + H2O + L-glycine  (mitochondrion)
   Genes: Q10104
   Evidence: PMID 22672422, 8852837
   KEGG R00945; MetaNetX MNXR100142
   Note: alternative MetaNetX ID MNXR124474 (PR #220)

16. glycine cleavage system (r_0501), EC 1.4.4.2, 1.8.1.4, 2.1.2.10
   L-glycine + NAD + THF → 5,10-methylenetetrahydrofolate + ammonium + CO2 + NADH  (mitochondrion)
   Genes: Q9HDV9 and O14110 and O00087 and Q09785

17. glycine-cleavage complex (lipoamide) (r_0504), EC 1.4.4.2, 1.8.1.4, 2.1.2.10
   H+ + L-glycine + lipoamide → CO2 + S(8)-aminomethyldihydrolipoamide  (mitochondrion)
   Genes: Q9HDV9 and O14110 and O00087 and Q09785
   MetaNetX MNXR100065

18. glycine-cleavage system (lipoamide) (r_0509), EC 1.4.4.2, 1.8.1.4, 2.1.2.10
   S(8)-aminomethyldihydrolipoamide + THF → 5,10-methylenetetrahydrofolate + ammonium + dihydrolipoamide  (mitochondrion)
   Genes: Q9HDV9 and O14110 and O00087 and Q09785

19. glycine-cleavage complex (lipoamide) (r_0505), EC 1.2.4.2, 1.4.4.2, 1.8.1.4, 2.1.2.10, 2.3.1.61
   dihydrolipoamide + NAD → H+ + lipoamide + NADH  (mitochondrion)
   Genes: (Q9HDV9 and O14110 and O00087 and Q09785) or (O94681 and O00087 and O74378)
   KEGG R01698; MetaNetX MNXR100066

20. glycine-cleavage complex (lipoylprotein) (r_0506), EC 1.4.4.2, 1.8.1.4, 2.1.2.10
   L-glycine + lipoylprotein → CO2 + S(8)-aminomethyldihydrolipoylprotein  (mitochondrion)
   Genes: Q9HDV9 and O14110 and O00087 and Q09785
   KEGG R03425; MetaNetX MNXR100067
   Note: model.S(606,395) curated (PR #222)

21. glycine-cleavage complex (lipoylprotein) (r_0507), EC 1.4.4.2, 1.8.1.4, 2.1.2.10
   H+ + S(8)-aminomethyldihydrolipoylprotein + THF → 5,10-methylenetetrahydrofolate + ammonium + dihydrolipoylprotein  (mitochondrion)
   Genes: Q9HDV9 and O14110 and O00087 and Q09785
   KEGG R04125; MetaNetX MNXR100068
   Note: MetaNetX ID curated (PR #220) | KEGG ID curated (PR #220) | model.S(606,396) curated (PR #222)

22. glycine-cleavage complex (lipoylprotein) (r_0508), EC 1.4.4.2, 1.8.1.4, 2.1.2.10
   dihydrolipoylprotein + NAD → H+ + lipoylprotein + NADH  (mitochondrion)
   Genes: Q9HDV9 and O14110 and O00087 and Q09785
   KEGG R03815; MetaNetX MNXR100069

23. L-allo-threonine aldolase (r_0675), EC 4.1.2.48
   L-allothreonine → acetaldehyde + L-glycine  (cytosol)
   Genes: Q10089 or O13940
   Evidence: PMID 9151955
   KEGG R06171; MetaNetX MNXR104834

24. L-threonine deaminase (r_0693), EC 4.3.1.19
   L-threonine → 2-oxobutanoate + ammonium  (mitochondrion)
   Genes: O94634
   Evidence: PMID 3289762
   KEGG R00996; MetaNetX MNXR104714

25. phosphoglycerate dehydrogenase (r_0891), EC 1.1.1.399, 1.1.1.95
   3-phosphonato-D-glycerate(3-) + NAD → 3-phospho-hydroxypyruvate + H+ + NADH  (cytosol)
   Genes: P87228
   Evidence: PMID 12525494
   KEGG R01513; MetaNetX MNXR102527

26. phosphoserine transaminase (r_0918), EC 2.6.1.52
   3-phospho-hydroxypyruvate + L-glutamate → 2-oxoglutarate + 3-phospho-serine  (cytosol)
   Genes: Q10349
   Evidence: PMID 8017107
   KEGG R04173; MetaNetX MNXR103225

27. phosphoglycerate dehydrogenase (r_4570), EC 1.1.1.95
   NAD + 2-hydroxyglutarate ⇌ 2-oxoglutarate + H+ + NADH  (cytosol)
   Genes: P87228
   KEGG R08198; MetaNetX MNXR111769
   Note: metabolites observed in metabolomics data (PR #156)

28. phosphoserine phosphatase (L-serine) (r_0917), EC 3.1.3.3
   3-phospho-serine + H2O → L-serine + phosphate  (cytosol)
   Genes: O74382
   Evidence: PMID 1326413
   KEGG R00582; MetaNetX MNXR103260

29. L-serine deaminase (r_0689), EC 4.3.1.17, 4.3.1.19
   L-serine → ammonium + pyruvate  (cytosol)
   Genes: Q9URX3 or O59791 or P87131 or O59701
   Evidence: PMID 2194168
   KEGG R00220; MetaNetX MNXR104339

30. acid phosphatase / phosphotransferase (r_4344), EC 3.1.3.-
   H2O + O-phospho-L-threonine → L-threonine + phosphate  (cytosol)
   MetaNetX MNXR103332
   Note: added after the Biolog update (PR #149); rhea:30579;O-phospho-L-threonine_P Source

31. D-O-Phosphoserine phosphohydrolase (r_4407), EC 3.1.3.3
   H2O + O-phosphonatooxy-D-serine(2-) ⇌ phosphate + D-Serine  (cytosol)
   KEGG R02853; MetaNetX MNXR103265
   Note: added after the Biolog update (PR #149); rhea:24873;O-phosphonatooxy-D-serine(2-)_P Source

32. D-serine ammonia-lyase (r_4248), EC 4.3.1.18
   D-Serine → ammonium + pyruvate  (cytosol)
   Genes: Q9P5N3 or Q9US35
   KEGG R00221; MetaNetX MNXR104338
   Note: added after new annotation (PR #142) | rxnDirection curated (PR #227)